A KEGG organism pathway
Organism: Lactobacillus johnsonii FI9785 (Prokaryotes > Bacteria > Bacilli > Lactobacillus)
The steps and any description are KEGG's general ones. This genome's genes are matched to them by orthology.

Reactions
  1-Hydroxymethylnaphthalene => 1-Naphthaldehyde. 1-Hydroxymethylnaphthalene + NAD+ <=> 1-Naphthaldehyde + NADH + H+ (R06917, EC 1.1.1.1). Catalysed by acetaldehyde dehydrogenase / alcohol dehydrogenase: adhE (FI9785_1548).
  (2-Naphthyl)methanol => 2-Naphthaldehyde. (2-Naphthyl)methanol + NAD+ <=> 2-Naphthaldehyde + NADH + H+ (R06927, EC 1.1.1.1). Catalysed by acetaldehyde dehydrogenase / alcohol dehydrogenase: adhE.

The pathway described above: Naphthalene degradation - Lactobacillus johnsonii FI9785
KEGG pathway ljf00626
Class: Metabolism > Xenobiotics biodegradation and metabolism
